One subsystem of 16bestgem Thalassiosira pseudonana, a genome-scale metabolic model of Thalassiosira pseudonana: 6 reactions and 46 genes.

1. enolase
   2-phospho-D-glycerate <=> phosphoenolpyruvate + H2O  (cytosol)
   Genes: (THAPSDRAFT_40391) or (THAPSDRAFT_40771) or (THAPSDRAFT_40391 and THAPSDRAFT_40771) or (THAPS_35684)

2. pyruvate kinase
   H+ + phosphoenolpyruvate + ADP => pyruvate + ATP  (cytosol)
   Genes: (THAPSDRAFT_4875) or (THAPSDRAFT_24770) or (THAPSDRAFT_31810) or (THAPSDRAFT_22345 and THAPSDRAFT_40393) or (THAPSDRAFT_31810 and THAPSDRAFT_264583) or (THAPSDRAFT_264583) or (THAPSDRAFT_11739) or (THAPSDRAFT_22345) or (THAPSDRAFT_40393)

3. phosphoglycerate mutase
   2-phospho-D-glycerate <=> 3-phospho-D-glycerate  (cytosol)
   Genes: (THAPSDRAFT_263397) or (THAPSDRAFT_17651) or (THAPSDRAFT_9258 and THAPSDRAFT_9261) or (THAPSDRAFT_27850) or (THAPSDRAFT_28350) or (THAPSDRAFT_263035) or (THAPSDRAFT_264296) or (THAPSDRAFT_2595) or (THAPSDRAFT_11225) or (THAPSDRAFT_263035 and THAPSDRAFT_17651) or (THAPSDRAFT_263425) or (THAPSDRAFT_2376) or (THAPSDRAFT_1302) or (THAPSDRAFT_5573)

4. phosphoglycerate kinase
   3-phospho-D-glycerate + ATP <=> 3-phospho-D-glyceroyl phosphate + ADP  (cytosol)
   Genes: (THAPS_270304 and THAPSDRAFT_42577) or (THAPSDRAFT_262229) or (THAPSDRAFT_33718) or (THAPSDRAFT_36964) or (THAPSDRAFT_39901) or (THAPSDRAFT_25116) or (THAPSDRAFT_35810 and THAPSDRAFT_bd1689 and THAPSDRAFT_264341) or (THAPSDRAFT_263036) or (THAPSDRAFT_269057)

5. glyceraldehyde-3-phosphate dehydrogenase precursor
   D-glyceraldehyde 3-phosphate + phosphate + NAD+ <=> H+ + 3-phospho-D-glyceroyl phosphate + NADH  (cytosol)
   Genes: (THAPSDRAFT_28239) or (THAPSDRAFT_34018) or (THAPSDRAFT_35816) or (THAPSDRAFT_31383) or (THAPSDRAFT_28241) or (THAPSDRAFT_28334) or (THAPS_30380) or (THAPS_7229) or (THAPS_7229 and THAPSDRAFT_40958) or (THAPSDRAFT_28241 and THAPSDRAFT_28239)

6. triosephosphate isomerase/glyceraldehyde-3-phosphate dehydrogenase precursor
   D-glyceraldehyde 3-phosphate <=> glycerone phosphate  (cytosol)
   Genes: (THAPSDRAFT_36462) or (THAPS_30380) or (THAPSDRAFT_28239) or (THAPSDRAFT_40958) or (THAPS_7229) or (THAPS_7229 and THAPSDRAFT_40958) or (THAPSDRAFT_39901)

Subsystem: glycerol degradation to butanol